Valine, leucine and isoleucine biosynthesis in Hydrogenobacter thermophilus (strain DSM 6534 / IAM 12695 / TK-6)
Subsystem of Path2Models BMID000000142515, a genome-scale metabolic model of Hydrogenobacter thermophilus (strain DSM 6534 / IAM 12695 / TK-6). It holds 24 reactions and 17 genes.
The model assigns no subsystems; reactions are grouped by the KEGG pathway of their KEGG reaction, so a group may be only a fragment of its pathway. Arrows are two-way because the pipeline did not curate directions.

1. R03898, EC 4.2.1.35
   H2O + citraconate(2-) ⇌ D-erythro-3-methylmalate(2-)  (intracellular)
   Genes: Hydth_0689

2. (2R,3S)-3-methylmalate:NAD+ oxidoreductase, EC 1.1.1.85, 1.1.1.n5
   NADH(2-) + CO(2) + 2-oxobutanoate ⇌ D-erythro-3-methylmalate(2-) + NAD(+)  (intracellular)
   Genes: Hydth_1514

3. 3-Isopropylmalate:NAD+ oxidoreductase, EC 1.1.1.85
   H(+) + NADH(2-) + (2S)-2-isopropyl-3-oxosuccinate(2-) ⇌ NAD(+) + (2R,3S)-3-isopropylmalate(2-)  (intracellular)
   Genes: Hydth_1514 or MetaCyc_GC72_1686_MONOMER

4. 3-Isopropylmalate hydro-lyase, EC 4.2.1.33
   (2R,3S)-3-isopropylmalate(2-) ⇌ 2-isopropylmaleate(2-) + H2O  (intracellular)
   Genes: Hydth_0689 or MetaCyc_GC72_1687_MONOMER or MetaCyc_GC72_1688_MONOMER

5. 2-Isopropylmalate hydro-lyase, EC 4.2.1.33
   (2S)-2-isopropylmalate(2-) ⇌ 2-isopropylmaleate(2-) + H2O  (intracellular)
   Genes: Hydth_0689 or MetaCyc_GC72_1687_MONOMER or MetaCyc_GC72_1688_MONOMER

6. L-leucine:NAD+ oxidoreductase (deaminating), EC 1.4.1.9
   H(+) + NADH(2-) + NH4(+) + 4-methyl-2-oxopentanoate ⇌ L-leucine zwitterion + H2O + NAD(+)  (intracellular)
   Genes: Hydth_0233

7. L-Leucine:2-oxoglutarate aminotransferase, EC 2.6.1.42, 2.6.1.6, 2.6.1.67
   4-methyl-2-oxopentanoate + L-glutamate ⇌ L-leucine zwitterion + 2-oxoglutarate  (intracellular)
   Genes: Hydth_0233 or MetaCyc_GC72_372_MONOMER

8. L-Valine:2-oxoglutarate aminotransferase, EC 2.6.1.42, 2.6.1.6
   3-methyl-2-oxobutanoate + L-glutamate ⇌ L-valine zwitterion + 2-oxoglutarate  (intracellular)
   Genes: Hydth_0233

9. L-Isoleucine:2-oxoglutarate aminotransferase, EC 2.6.1.42, 2.6.1.67
   2-oxoglutarate + L-isoleucine zwitterion ⇌ (S)-3-methyl-2-oxovalerate + L-glutamate  (intracellular)
   Genes: Hydth_0233 or MetaCyc_GC72_372_MONOMER

10. (R)-2,3-Dihydroxy-3-methylpentanoate hydro-lyase, EC 4.2.1.9
   H2O + (S)-3-methyl-2-oxovalerate ⇌ (2R,3R)-2,3-dihydroxy-3-methylpentanoate  (intracellular)
   Genes: Hydth_0099 or MetaCyc_GC72_1664_MONOMER

11. (R)-2,3-Dihydroxy-3-methylpentanoate:NADP+ oxidoreductase (isomerizing), EC 1.1.1.86
   H(+) + (R)-3-hydroxy-3-methyl-2-oxopentanoate + NADPH ⇌ (2R,3R)-2,3-dihydroxy-3-methylpentanoate + NADP(+)  (intracellular)
   Genes: Hydth_1618

12. (R)-2,3-Dihydroxy-3-methylbutanoate:NADP+ oxidoreductase (isomerizing), EC 1.1.1.86
   H(+) + 3-hydroxy-3-methyl-2-oxobutanoate + NADPH ⇌ NADP(+) + 2,3-dihydroxy-3-methylbutanoate  (intracellular)
   Genes: Hydth_1618

13. 2,3-Dihydroxy-3-methylbutanoate hydro-lyase, EC 4.2.1.9
   2,3-dihydroxy-3-methylbutanoate ⇌ H2O + 3-methyl-2-oxobutanoate  (intracellular)
   Genes: Hydth_0099 or MetaCyc_GC72_1664_MONOMER

14. acetyl-CoA:3-methyl-2-oxobutanoate C-acetyltransferase (thioester-hydrolysing, carboxymethyl-forming), EC 2.3.3.13, 4.1.3.12
   H2O + acetyl-CoA(4-) + 3-methyl-2-oxobutanoate ⇌ H(+) + CoA + (2S)-2-isopropylmalate(2-)  (intracellular)
   Genes: Hydth_0813 or Hydth_1352 or MetaCyc_GC72_1685_MONOMER

15. L-Valine:pyruvate aminotransferase, EC 2.6.1.66
   3-methyl-2-oxobutanoate + L-alanine zwitterion ⇌ L-valine zwitterion + pyruvate  (intracellular)
   Genes: Hydth_0233

16. pyruvate:2-oxobutanoate acetaldehydetransferase (decarboxylating), EC 2.2.1.6, 4.1.3.18
   H(+) + 2-oxobutanoate + pyruvate ⇌ (S)-2-hydroxy-2-ethyl-3-oxobutanoate + CO(2)  (intracellular)
   Genes: Hydth_0635 or Hydth_0636

17. (S)-2-Aceto-2-hydroxybutanoate:NADP+ oxidoreductase (isomerizing), EC 1.1.1.86, 5.4.99.3
   (S)-2-hydroxy-2-ethyl-3-oxobutanoate ⇌ (R)-3-hydroxy-3-methyl-2-oxopentanoate  (intracellular)
   Genes: Hydth_1618

18. pyruvate:pyruvate acetaldehydetransferase (decarboxylating), EC 2.2.1.6, 4.1.3.18
   H(+) + 2 pyruvate ⇌ CO(2) + 2-acetyllactate  (intracellular)
   Genes: Hydth_0635 or Hydth_0636 or MetaCyc_GC72_1662_MONOMER or MetaCyc_GC72_1665_MONOMER

19. 2-Acetolactate methylmutase, EC 1.1.1.86, 5.4.99.3
   3-hydroxy-3-methyl-2-oxobutanoate ⇌ 2-acetyllactate  (intracellular)
   Genes: Hydth_1618

20. R01652, EC 1.1.1.85
   H(+) + (2S)-2-isopropyl-3-oxosuccinate(2-) ⇌ CO(2) + 4-methyl-2-oxopentanoate  (intracellular)
   Genes: Hydth_1514

21. L-Valine:NAD+ oxidoreductase(deaminating), EC 1.4.1.23, 1.4.1.9
   H(+) + NADH(2-) + NH4(+) + 3-methyl-2-oxobutanoate ⇌ L-valine zwitterion + H2O + NAD(+)  (intracellular)
   Genes: Hydth_0233

22. L-Isoleucine:NAD+ oxidoreductase(deaminating), EC 1.4.1.9
   H2O + L-isoleucine zwitterion + NAD(+) ⇌ H(+) + NADH(2-) + NH4(+) + (S)-3-methyl-2-oxovalerate  (intracellular)
   Genes: Hydth_0233

23. L-threonine ammonia-lyase (2-oxobutanoate-forming), EC 4.3.1.19
   NH4(+) + 2-oxobutanoate ⇌ L-threonine zwitterion  (intracellular)

24. (R)-2-Methylmalate hydro-lyase, EC 4.2.1.35
   H2O + citraconate(2-) ⇌ D-citramalate(2-)  (intracellular)
   Genes: Hydth_0689

Genes: Hydth_0233, MetaCyc_GC72_372_MONOMER, Hydth_0689, Hydth_1514, Hydth_1618, MetaCyc_GC72_1687_MONOMER, MetaCyc_GC72_1688_MONOMER, MetaCyc_GC72_1686_MONOMER, Hydth_0813, Hydth_1352, MetaCyc_GC72_1685_MONOMER, Hydth_0099, MetaCyc_GC72_1664_MONOMER, Hydth_0635, Hydth_0636, MetaCyc_GC72_1662_MONOMER, MetaCyc_GC72_1665_MONOMER